# Cardiolipin Biosynthesis CL(20:3(11Z,14Z,17Z)/16:0/22:5(7Z,10Z,13Z,16Z,19Z)/22:5(4Z,7Z,10Z,13Z,16Z)) (SMP0681800)

Organism: Rattus norvegicus
Category: Metabolite Pathway / Metabolic

## Description
Cardiolipin (CL) is an important component of the inner mitochondrial membrane where it constitutes about 20% of the total lipid composition. It is essential for the optimal function of numerous enzymes that are involved in mitochondrial energy metabolism (Wikipedia). Cardiolipin biosynthesis occurs mainly in the mitochondria, but there also exists an alternative synthesis route for CDP-diacylglycerol that takes place in the endoplasmic reticulum. This second route may supplement this pathway. All membrane-localized enzymes are coloured dark green in the image. First, dihydroxyacetone phosphate (or glycerone phosphate) from glycolysis is used by the cytosolic enzyme glycerol-3-phosphate dehydrogenase [NAD(+)] to synthesize sn-glycerol 3-phosphate. Second, the mitochondrial outer membrane enzyme glycerol-3-phosphate acyltransferase esterifies an acyl-group to the sn-1 position of sn-glycerol 3-phosphate to form 1-acyl-sn-glycerol 3-phosphate (lysophosphatidic acid or LPA). Third, the enzyme 1-acyl-sn-glycerol-3-phosphate acyltransferase converts LPA into phosphatidic acid (PA or 1,2-diacyl-sn-glycerol 3-phosphate) by esterifying an acyl-group to the sn-2 position of the glycerol backbone. PA is then transferred to the inner mitochondrial membrane to continue cardiolipin synthesis. Fourth, magnesium-dependent phosphatidate cytidylyltransferase catalyzes the conversion of PA into CDP-diacylglycerol. Fifth, CDP-diacylglycerol--glycerol-3-phosphate 3-phosphatidyltransferase synthesizes phosphatidylglycerophosphate (PGP). Sixth, phosphatidylglycerophosphatase and protein-tyrosine phosphatase dephosphorylates PGP to form phosphatidylglycerol (PG). Last, cardiolipin synthase catalyzes the synthesis of cardiolipin by transferring a phosphatidyl group from a second CDP-diacylglycerol to PG. It requires a divalent metal cation cofactor.

## References
PMID 15057822, PMID 22673903, PMID 15489334, PMID 15632090